Transport in an organism or community that the file does not name
Subsystem of HOT1A3_annotate_genome_nogap_model_SEED_model (wosnat/HOT1A3-model), a genome-scale metabolic model of an organism or community that the file does not name. It holds 80 reactions and 31 genes.
The model file names no subsystems; reactions are grouped by the subsystem or pathway that their identifiers have in BiGG, VMH, KEGG or MetaCyc, so a group may be only a fragment of its pathway.

- 2 H+ [cytosol_0] + H2 [cytosol_0] + Ubiquinone-8 [cytosol_0] → 2 H+ [extracellular_0] + Ubiquinol-8 [cytosol_0]. hydrogenase (ubiquinone-8: 2 protons) (periplasm) (EC 1.18.99.1), encoded by ACZ81_RS17475 or ACZ81_RS18610.
- H2O [extracellular_0] ⇌ H2O [cytosol_0]. H2Ot5, encoded by unknown gene.
- NADH [cytosol_0] + NADP [cytosol_0] + 2 H+ [extracellular_0] → NAD [cytosol_0] + NADPH [cytosol_0] + 2 H+ [cytosol_0]. NAD(P) transhydrogenase (periplasm) (EC 1.6.1.1), encoded by ACZ81_RS16255 or ACZ81_RS18900.
- H+ [cytosol_0] + Na+ [extracellular_0] ⇌ H+ [extracellular_0] + Na+ [cytosol_0]. Proton sodium antiport, encoded by ACZ81_RS02305 or ACZ81_RS02400.
- 2 H+ [cytosol_0] + Nitrate [cytosol_0] + Menaquinol 8 [cytosol_0] → H2O [cytosol_0] + 2 H+ [extracellular_0] + Nitrite [cytosol_0] + Menaquinone 8 [cytosol_0]. Nitrate reductase (Menaquinol-8) (periplasm), encoded by ACZ81_RS03120 or ACZ81_RS03110.
- 2 H+ [cytosol_0] + Nitrate [cytosol_0] + Ubiquinol-8 [cytosol_0] → H2O [cytosol_0] + 2 H+ [extracellular_0] + Nitrite [cytosol_0] + Ubiquinone-8 [cytosol_0]. Nitrate reductase (Ubiquinol-8) (periplasm) (EC 1.7.99.4), encoded by ACZ81_RS03120.
- O2 [extracellular_0] → O2 [cytosol_0]. O2 transport via diffusion, encoded by unknown gene.
- CO2 [extracellular_0] ⇌ CO2 [cytosol_0]. CO2 transporter via diffusion, encoded by unknown gene.
- D-Glucose [extracellular_0] + Phosphoenolpyruvate [cytosol_0] → D-glucose-6-phosphate [cytosol_0] + Pyruvate [cytosol_0]. D glucose transport via PEP Pyr PTS, encoded by unknown gene.
- H2O [cytosol_0] + ATP [cytosol_0] + L-alanylglycine [extracellular_0] → ADP [cytosol_0] + Phosphate [cytosol_0] + H+ [cytosol_0] + L-alanylglycine [cytosol_0]. oligopeptide transporting ATPase (EC 3.6.3.23, 3.A.1.5.-), encoded by ACZ81_RS14225.
- H2O [cytosol_0] + ATP [cytosol_0] + ala-L-Thr-L [extracellular_0] → ADP [cytosol_0] + Phosphate [cytosol_0] + H+ [cytosol_0] + ala-L-Thr-L [cytosol_0]. Dipeptide transport via ABC system (ala-thr) (EC 3.A.1.5.-), encoded by ACZ81_RS14225.
- H2O [cytosol_0] + ATP [cytosol_0] + ala-L-glu-L [extracellular_0] → ADP [cytosol_0] + Phosphate [cytosol_0] + H+ [cytosol_0] + ala-L-glu-L [cytosol_0]. Dipeptide transport via ABC system (ala-glu) (EC 3.A.1.5.-), encoded by ACZ81_RS14225.
- L-Glutamate [extracellular_0] + Na+ [extracellular_0] ⇌ L-Glutamate [cytosol_0] + Na+ [cytosol_0]. Na plus glutamate symport, encoded by ACZ81_RS07450.
- H+ [extracellular_0] + L-Glutamate [extracellular_0] ⇌ L-Glutamate [cytosol_0] + H+ [cytosol_0]. GLUt2, encoded by unknown gene.
- H2O [cytosol_0] + ATP [cytosol_0] + Cys-Gly [extracellular_0] → ADP [cytosol_0] + Phosphate [cytosol_0] + H+ [cytosol_0] + Cys-Gly [cytosol_0]. oligopeptide transporting ATPase (EC 3.6.3.23, 3.A.1.5.-), encoded by ACZ81_RS14225.
- NH3 [extracellular_0] ⇌ NH3 [cytosol_0]. Ammonia transport via diffusion, encoded by ACZ81_RS09175 or ACZ81_RS01820.
- H2O [cytosol_0] + ATP [cytosol_0] + Gly-Met [extracellular_0] → ADP [cytosol_0] + Phosphate [cytosol_0] + H+ [cytosol_0] + Gly-Met [cytosol_0]. oligopeptide transporting ATPase (EC 3.6.3.23, 3.A.1.5.-), encoded by ACZ81_RS14225.
- 0.5 O2 [cytosol_0] + 2.5 H+ [cytosol_0] + Ubiquinol-8 [cytosol_0] → H2O [cytosol_0] + 2.5 H+ [extracellular_0] + Ubiquinone-8 [cytosol_0]. cytochrome oxidase bo3 (ubiquinol-8: 2.5 protons), encoded by ACZ81_RS18610 or ACZ81_RS17480 or ACZ81_RS03665 or ACZ81_RS19000 or ACZ81_RS19005 or ACZ81_RS18995 or ACZ81_RS03670 or ACZ81_RS17475 or ACZ81_RS09775 or ACZ81_RS19010 or ACZ81_RS18605.
- H2O [cytosol_0] + ATP [cytosol_0] + ala-L-asp-L [extracellular_0] → ADP [cytosol_0] + Phosphate [cytosol_0] + H+ [cytosol_0] + ala-L-asp-L [cytosol_0]. oligopeptide transporting ATPase (EC 3.6.3.23, 3.A.1.5.-), encoded by ACZ81_RS14225.
- H+ [extracellular_0] + Deoxycytidine [extracellular_0] ⇌ H+ [cytosol_0] + Deoxycytidine [cytosol_0]. Transport of deoxycytidine extracellular, encoded by ACZ81_RS16765.
- H2O [cytosol_0] + ATP [cytosol_0] + Gly-Phe [extracellular_0] → ADP [cytosol_0] + Phosphate [cytosol_0] + H+ [cytosol_0] + Gly-Phe [cytosol_0]. Gly-Phe ABC transporters (EC 3.A.1.5.-), encoded by ACZ81_RS14225.
- H2O [cytosol_0] + ATP [cytosol_0] + Gly-Cys [extracellular_0] → ADP [cytosol_0] + Phosphate [cytosol_0] + H+ [cytosol_0] + Gly-Cys [cytosol_0]. Gly-Cys ABC transporters (EC 3.A.1.5.-), encoded by ACZ81_RS14225.
- H+ [extracellular_0] + XAN [extracellular_0] ⇌ H+ [cytosol_0] + XAN [cytosol_0]. Xanthine ion-coupled transport (EC 2.A.40.-.-), encoded by ACZ81_RS07865.
- H2O [cytosol_0] + ATP [cytosol_0] + Gly-Gln [extracellular_0] → ADP [cytosol_0] + Phosphate [cytosol_0] + H+ [cytosol_0] + Gly-Gln [cytosol_0]. oligopeptide transporting ATPase (EC 3.6.3.23, 3.A.1.5.-), encoded by ACZ81_RS14225.
- H+ [extracellular_0] + Allantoin [extracellular_0] ⇌ H+ [cytosol_0] + Allantoin [cytosol_0]. allantoin transport in via proton symport, encoded by ACZ81_RS16570.
- H+ [extracellular_0] + Cytosine [extracellular_0] ⇌ H+ [cytosol_0] + Cytosine [cytosol_0]. cytosine transport in via proton symport, encoded by ACZ81_RS16570.
- H2O [cytosol_0] + ATP [cytosol_0] + Mg [extracellular_0] → ADP [cytosol_0] + Phosphate [cytosol_0] + H+ [cytosol_0] + Mg [cytosol_0]. Mg2 plus importing ATPase (EC 3.6.3.2, 7.2.2.m), encoded by unknown gene.
- H+ [extracellular_0] + Thiamin [extracellular_0] ⇌ H+ [cytosol_0] + Thiamin [cytosol_0]. Thiamine transporter, encoded by ACZ81_RS16570.
- H2O [cytosol_0] + ATP [cytosol_0] + Gly-Tyr [extracellular_0] → ADP [cytosol_0] + Phosphate [cytosol_0] + H+ [cytosol_0] + Gly-Tyr [cytosol_0]. Gly-Try ABC transporters (EC 3.A.1.5.-), encoded by ACZ81_RS14225.
- H2O [cytosol_0] + ATP [cytosol_0] + Sulfate [extracellular_0] → ADP [cytosol_0] + Phosphate [cytosol_0] + Sulfate [cytosol_0] + H+ [cytosol_0]. sulfate transporting ATPase (EC 3.6.3.25), encoded by ACZ81_RS09660.
- Sulfate [extracellular_0] + H+ [extracellular_0] ⇌ Sulfate [cytosol_0] + H+ [cytosol_0]. sulfate transport in via proton symport (EC 2.A.53.-.-), encoded by ACZ81_RS03105.
- H2O [cytosol_0] + ATP [cytosol_0] + fe3 [extracellular_0] → ADP [cytosol_0] + Phosphate [cytosol_0] + H+ [cytosol_0] + fe3 [cytosol_0]. ATP phosphohydrolase ferric ion transporting (EC 3.6.3.30, 7.2.2.e), encoded by unknown gene.
- H2O [cytosol_0] + ATP [cytosol_0] + Ala-Leu [extracellular_0] → ADP [cytosol_0] + Phosphate [cytosol_0] + H+ [cytosol_0] + Ala-Leu [cytosol_0]. oligopeptide transporting ATPase (EC 3.6.3.23, 3.A.1.5.-), encoded by ACZ81_RS14225.
- H2O [cytosol_0] + ATP [cytosol_0] + gly-asp-L [extracellular_0] → ADP [cytosol_0] + Phosphate [cytosol_0] + H+ [cytosol_0] + gly-asp-L [cytosol_0]. oligopeptide transporting ATPase (EC 3.6.3.23), encoded by ACZ81_RS14225.
- 0.5 O2 [cytosol_0] + 2 H+ [cytosol_0] + Menaquinol 8 [cytosol_0] → H2O [cytosol_0] + 2 H+ [extracellular_0] + Menaquinone 8 [cytosol_0]. cytochrome oxidase bd (menaquinol-8: 2 protons) (periplasm), encoded by ACZ81_RS03670 or ACZ81_RS18995 or ACZ81_RS17475 or ACZ81_RS09775 or ACZ81_RS19010 or ACZ81_RS18605 or ACZ81_RS18610 or ACZ81_RS17480 or ACZ81_RS03665 or ACZ81_RS19000 or ACZ81_RS19005.
- H2O [cytosol_0] + ATP [cytosol_0] + gly-pro-L [extracellular_0] → ADP [cytosol_0] + Phosphate [cytosol_0] + H+ [cytosol_0] + gly-pro-L [cytosol_0]. Dipeptide transport via ABC system (gly-pro-L) (EC 3.A.1.5.-), encoded by ACZ81_RS14225.
- 0.5 O2 [cytosol_0] + 6 H+ [cytosol_0] + 2 Cytochrome c2+ [cytosol_0] → H2O [cytosol_0] + 4 H+ [extracellular_0] + 2 Cytochrome c3+ [cytosol_0]. cytochrome-c oxidase (H+/e- = 2) (EC 1.9.3.1), encoded by ACZ81_RS19555 or ACZ81_RS19565 or ACZ81_RS19570.
- H2O [cytosol_0] + ATP [cytosol_0] + Gly-Leu [extracellular_0] → ADP [cytosol_0] + Phosphate [cytosol_0] + H+ [cytosol_0] + Gly-Leu [cytosol_0]. Gly-Leu ABC transporters (EC 3.A.1.5.-), encoded by ACZ81_RS14225.
- H+ [extracellular_0] + Choline [extracellular_0] ⇌ H+ [cytosol_0] + Choline [cytosol_0]. choline transport via proton symport (periplasm), encoded by ACZ81_RS16025.
- H2O [cytosol_0] + ATP [cytosol_0] + gly-glu-L [extracellular_0] → ADP [cytosol_0] + Phosphate [cytosol_0] + H+ [cytosol_0] + gly-glu-L [cytosol_0]. Dipeptide transport via ABC system (gly-glu), encoded by ACZ81_RS14225.
- H2O [cytosol_0] + ATP [cytosol_0] + Ala-Gln [extracellular_0] → ADP [cytosol_0] + Phosphate [cytosol_0] + H+ [cytosol_0] + Ala-Gln [cytosol_0]. oligopeptide transporting ATPase (EC 3.6.3.23, 3.A.1.5.-), encoded by ACZ81_RS14225.
- H+ [extracellular_0] + Uracil [extracellular_0] ⇌ H+ [cytosol_0] + Uracil [cytosol_0]. Uracil permease (EC 2.A.40.-.-), encoded by ACZ81_RS16570.
- H2O [cytosol_0] + ATP [cytosol_0] + met-L-ala-L [extracellular_0] → ADP [cytosol_0] + Phosphate [cytosol_0] + H+ [cytosol_0] + met-L-ala-L [cytosol_0]. Dipeptide transport via ABC system (met-ala) (EC 3.A.1.5.-), encoded by ACZ81_RS14225.
- H2O [cytosol_0] + ATP [cytosol_0] + gly-asn-L [extracellular_0] → ADP [cytosol_0] + Phosphate [cytosol_0] + H+ [cytosol_0] + gly-asn-L [cytosol_0]. Dipeptide transport via ABC system (gly-asn) (EC 3.A.1.5.-), encoded by ACZ81_RS14225.
- Methanol [extracellular_0] ⇌ Methanol [cytosol_0]. Methanol diffusion, encoded by unknown gene.
- H2O [cytosol_0] + ATP [cytosol_0] + Ala-His [extracellular_0] → ADP [cytosol_0] + Phosphate [cytosol_0] + H+ [cytosol_0] + Ala-His [cytosol_0]. oligopeptide transporting ATPase (EC 3.6.3.23, 3.A.1.5.-), encoded by ACZ81_RS14225.
- Folate [extracellular_0] + H+ [extracellular_0] ⇌ H+ [cytosol_0] + Folate [cytosol_0]. folate transport via proton simport, encoded by unknown gene.
- L-Serine [extracellular_0] + H+ [extracellular_0] ⇌ H+ [cytosol_0] + L-Serine [cytosol_0]. SERt2 (EC 2.A.42.-.-), encoded by unknown gene.
- H2O [cytosol_0] + ATP [cytosol_0] + Heme [extracellular_0] ⇌ Phosphate [cytosol_0] + Heme [cytosol_0] + H+ [cytosol_0] + ADP [cytosol_0]. Heme transport via ABC system, encoded by unknown gene.
- H+ [extracellular_0] + L-Lysine [cytosol_0] ⇌ H+ [cytosol_0] + L-Lysine [extracellular_0]. L lysine transport out via proton antiport reversible, encoded by unknown gene.
- L-Glutamine [extracellular_0] + H+ [extracellular_0] ⇌ L-Glutamine [cytosol_0] + H+ [cytosol_0]. L-glutamine reversible transport via proton symport, encoded by unknown gene.
- H2O [cytosol_0] + ATP [cytosol_0] + Cbl [extracellular_0] ⇌ Phosphate [cytosol_0] + ADP [cytosol_0] + H+ [cytosol_0] + Cbl [cytosol_0]. Cob(1)alamin transport via ABC system (periplasm) (EC 3.6.3.33), encoded by unknown gene.
- L-Threonine [extracellular_0] + H+ [extracellular_0] ⇌ L-Threonine [cytosol_0] + H+ [cytosol_0]. THRt2, encoded by unknown gene.
- L-Histidine [extracellular_0] + H+ [extracellular_0] ⇌ H+ [cytosol_0] + L-Histidine [cytosol_0]. HISt2, encoded by unknown gene.
- H+ [extracellular_0] + L-Tyrosine [extracellular_0] ⇌ L-Tyrosine [cytosol_0] + H+ [cytosol_0]. TYRt6 (EC 2.A.3.1.-), encoded by unknown gene.
- H+ [extracellular_0] + Glycine [extracellular_0] ⇌ H+ [cytosol_0] + Glycine [cytosol_0]. glycine transport in/out via proton symport (EC 2.A.3.1.-), encoded by unknown gene.
- L-Methionine [extracellular_0] + H+ [extracellular_0] ⇌ L-Methionine [cytosol_0] + H+ [cytosol_0]. L-methionine reversible transport via proton symport, encoded by unknown gene.
- S-Adenosyl-L-methionine [extracellular_0] + H+ [extracellular_0] ⇌ S-Adenosyl-L-methionine [cytosol_0] + H+ [cytosol_0]. S adenosylmethionine permease SAM3, encoded by unknown gene.
- H+ [extracellular_0] + Putrescine [extracellular_0] ⇌ H+ [cytosol_0] + Putrescine [cytosol_0]. Transport of putrescine extracellular, encoded by unknown gene.
- L-Arginine [extracellular_0] + H+ [extracellular_0] ⇌ L-Arginine [cytosol_0] + H+ [cytosol_0]. ARGt2, encoded by unknown gene.
- L-Isoleucine [extracellular_0] + H+ [extracellular_0] ⇌ H+ [cytosol_0] + L-Isoleucine [cytosol_0]. Branched chain amino acid:H+ symporter (Isoleucine), encoded by unknown gene.
- L-Valine [extracellular_0] + H+ [extracellular_0] ⇌ H+ [cytosol_0] + L-Valine [cytosol_0]. L-valine transport in via proton symport, encoded by unknown gene.
- PAN [extracellular_0] + H+ [extracellular_0] ⇌ PAN [cytosol_0] + H+ [cytosol_0]. Pantothenate reversible transport via proton symport, encoded by unknown gene.
- Pyridoxal [extracellular_0] ⇌ Pyridoxal [cytosol_0]. Pyridoxal transport, encoded by unknown gene.
- Niacin [extracellular_0] ⇌ Niacin [cytosol_0]. Nicotinate transport Plasma membrane, encoded by unknown gene.
- L-Alanine [extracellular_0] + H+ [extracellular_0] ⇌ H+ [cytosol_0] + L-Alanine [cytosol_0]. L-alanine transport in via proton symport, encoded by unknown gene.
- H+ [extracellular_0] + L-Tryptophan [extracellular_0] ⇌ L-Tryptophan [cytosol_0] + H+ [cytosol_0]. L-tryptophan transport in via proton symport (EC 2.A.3.1.-), encoded by unknown gene.
- L-Phenylalanine [extracellular_0] + H+ [extracellular_0] ⇌ L-Phenylalanine [cytosol_0] + H+ [cytosol_0]. PHEt6 (EC 2.A.3.1.-), encoded by unknown gene.
- H+ [extracellular_0] + L-Proline [extracellular_0] ⇌ H+ [cytosol_0] + L-Proline [cytosol_0]. L-proline transport in via proton symport, encoded by unknown gene.
- H+ [extracellular_0] + BIOT [extracellular_0] ⇌ BIOT [cytosol_0] + H+ [cytosol_0]. Biotin uptake, encoded by unknown gene.
- Spermidine [cytosol_0] + H+ [extracellular_0] ⇌ Spermidine [extracellular_0] + H+ [cytosol_0]. spermidine transport in via proton antiport, encoded by unknown gene.
- Riboflavin [extracellular_0] + H+ [extracellular_0] ⇌ Riboflavin [cytosol_0] + H+ [cytosol_0]. riboflavin transport in via proton symport, encoded by unknown gene.
- L-Aspartate [extracellular_0] + H+ [extracellular_0] ⇌ L-Aspartate [cytosol_0] + H+ [cytosol_0]. Aspartate-H+ symport, encoded by unknown gene.
- L-Leucine [extracellular_0] + H+ [extracellular_0] ⇌ L-Leucine [cytosol_0] + H+ [cytosol_0]. Branched chain amino acid:H+ symporter (Leucine), encoded by unknown gene.
- L-Cysteine [extracellular_0] + H+ [extracellular_0] ⇌ H+ [cytosol_0] + L-Cysteine [cytosol_0]. L-cysteine reversible transport via proton symport, encoded by unknown gene.
- H+ [extracellular_0] + L-Asparagine [extracellular_0] ⇌ H+ [cytosol_0] + L-Asparagine [cytosol_0]. L-asparagine transport in via proton symport, encoded by unknown gene.
- H2O [cytosol_0] + ATP [cytosol_0] + Cu2+ [cytosol_0] → ADP [cytosol_0] + Phosphate [cytosol_0] + Cu2+ [extracellular_0] + H+ [cytosol_0]. Copper transporting ATPase (EC 3.6.3.-, 3.6.3.4, 3.A.3.-.-), encoded by ACZ81_RS10400.
- H2O [cytosol_0] + ATP [cytosol_0] + Cu2+ [extracellular_0] → ADP [cytosol_0] + Phosphate [cytosol_0] + Cu2+ [cytosol_0] + H+ [cytosol_0]. Copper transport via ABC system, encoded by ACZ81_RS10400.
- cytochrome-bd-ox [cytosol_0] + Ubiquinol-8 [cytosol_0] → Ubiquinone-8 [cytosol_0] + cytochrome-bd-red [cytosol_0] + 2 H+ [extracellular_0]. cytochrome-bd reductase (ubiquinol: 2 protons), encoded by unknown gene.
- 4 H+ [cytosol_0] + cytochrome-bd-red [cytosol_0] + 0.5 O2 [cytosol_0] → 2 H+ [extracellular_0] + H2O [cytosol_0] + cytochrome-bd-ox [cytosol_0]. cytochrome-bd oxidase (2 protons translocated), encoded by unknown gene.

Genes: ACZ81_RS17475, ACZ81_RS18610, ACZ81_RS16255, ACZ81_RS18900, ACZ81_RS10400, ACZ81_RS02305, ACZ81_RS02400, ACZ81_RS03120, ACZ81_RS03110, ACZ81_RS14225, ACZ81_RS07450, ACZ81_RS09175, ACZ81_RS01820, ACZ81_RS17480, ACZ81_RS03665, ACZ81_RS19000, ACZ81_RS19005, ACZ81_RS18995, ACZ81_RS03670, ACZ81_RS09775, ACZ81_RS19010, ACZ81_RS18605, ACZ81_RS16765, ACZ81_RS07865, ACZ81_RS16570, ACZ81_RS09660, ACZ81_RS03105, ACZ81_RS19555, ACZ81_RS19565, ACZ81_RS19570, ACZ81_RS16025